AGORA2 Agrobacterium tumefaciens str Cherry 2E 2 2: Fructose and mannose metabolism
Organism: Agrobacterium tumefaciens str Cherry 2E 2 2
16 reactions and 21 genes.

reaction | equation | compartment | EC | gene rule | PMID
L-fucose isomerase | L-fucose ⇌ L-fuculose | cytosol | 5.3.1.25 | - | -
L-fuculokinase | ATP + L-fuculose → ADP + L-Fuculose 1-phosphate + H+ | cytosol | 2.7.1.51 | - | -
L-fuculose 1-phosphate aldolase | L-Fuculose 1-phosphate ⇌ Dihydroxyacetone phosphate + (S)-lactaldehyde | cytosol | 4.1.2.17 | - | -
Rhamnulose-1-phosphate aldolase | L-Rhamnulose 1-phosphate ⇌ Dihydroxyacetone phosphate + (S)-lactaldehyde | cytosol | 4.1.2.19 | H009_RS15420 and H009_RS15420 | -
Hexokinase (D-Mannose:ATP) | ATP + D-Mannose → ADP + H+ + D-Mannose 6-phosphate | cytosol | 2.7.1.1, 2.7.1.7 | - | -
Mannose-6-Phosphate Isomerase | D-Mannose 6-phosphate ⇌ D-Fructose 6-phosphate | cytosol | 5.3.1.8 | H009_RS26250 or H009_RS04080 or H009_RS11595 or H009_RS21560 or H009_RS23340 | -
Phosphomannomutase | D-Mannose 1-phosphate ⇌ D-Mannose 6-phosphate | cytosol | 5.4.2.8 | H009_RS05730 | -
Mannose-1-Phosphate Guanylyltransferase (GDP) | GDP + H+ + D-Mannose 1-phosphate → GDP-alpha-D-mannose(2-) + phosphate | cytosol | 2.7.7.22 | H009_RS26245 or H009_RS04080 or H009_RS26250 or H009_RS23340 | -
GDP-D-mannose:NAD+ 6-oxidoreductase | GDP-alpha-D-mannose(2-) + H2O + 2 NAD+ ⇌ GDP-D-mannuronate + 3 H+ + 2 NADH | cytosol | 1.1.1.132 | H009_RS04075 | -
Alpha-galactosidase (EC 3.2.1.22) | H2O + mannotriose (beta-1,4) ⇌ D-Galactose + Melibiose | cytosol | 3.2.1.22 | H009_RS11280 or H009_RS11255 | -
D-mannitol dehydrogenase | D-Mannitol + NAD+ ⇌ D-Fructose + H+ + NADH | cytosol | 1.1.1.67, 1.1.1.11 | H009_RS18255 | -
Hexokinase (D-Fructose:ATP) | ATP + D-Fructose → ADP + D-Fructose 6-phosphate + H+ | cytosol | 2.7.1.1, 2.7.1.4 | H009_RS02940 or H009_RS17525 or H009_RS16075 or H009_RS22425 | -
xylose isomerase | D-glucose ⇌ D-Fructose | cytosol | 5.3.1.5 | H009_RS17045 | -
L-rhamnose isomerase | L-Rhamnose ⇌ L-Rhamnulose | cytosol | 5.3.1.14 | - | -
rhamnulokinase | ATP + L-Rhamnulose → ADP + H+ + L-Rhamnulose 1-phosphate | cytosol | 2.7.1.5 | - | -
D-Sorbitol Dehydrogenase (D-Fructose Producing) | NAD+ + D-glucitol → D-Fructose + H+ + NADH | cytosol | 1.1.1.14, 1.1.1.15 | H009_RS16065 or H009_RS16060 or H009_RS18260 or H009_RS12255 | -